Intracellular demand in an organism or community that the file does not name
Subsystem of iJL197 (jclachance/iJL208), a genome-scale metabolic model of an organism or community that the file does not name. It holds 4 reactions.

reaction | equation | compartment | EC | gene rule | PMID
L-lactate sink | -> | several | - | - | -
Boundary reactions, cytosol, leaves the system: L-Alanine.
Boundary reactions, cytosol, both ways: Glycine.
Boundary reactions, extracellular space, leaves the system: Acetate.